One subsystem of Model Exported from COBRA Toolbox (emilpaulitz/PCM), a genome-scale metabolic model of an organism or community that the file does not name: 3 reactions.

1. uracil hydro-lyase (adding D-ribose 5-phosphate;pseudouridine-5'-phosphate-forming), EC 4.2.1.70
   2 H+, proton + D-Ribose 5-phosphate + Uracil + 0.44804 prot_standard => H2O, water + Pseudouridine 5'-phosphate  (chloroplast)
   Note: Evidence and GPR from Uniprot or BRENDA

2. uracil hydro-lyase (adding D-ribose 5-phosphate;pseudouridine-5'-phosphate-forming) (reversible), EC 4.2.1.70
   H2O, water + Pseudouridine 5'-phosphate + 0.44804 prot_standard => 2 H+, proton + D-Ribose 5-phosphate + Uracil  (chloroplast)
   Note: Evidence and GPR from Uniprot or BRENDA

3. ATP:pseudouridine 5'-phosphotransferase, EC 2.7.1.83
   Adenosine 5-triphosphate + H+, proton + Pseudouridine + 0.44804 prot_standard => Adenosine 5-diphosphate + Pseudouridine 5'-phosphate  (chloroplast)
   Note: Evidence and GPR from Uniprot or BRENDA

Subsystem: MetaCyc:pseudouridine degradation